One subsystem of 698950.3 (emmamglass/bacterialvaginosis_interactions), a genome-scale metabolic model of Gardnerella vaginalis 284V: 10 reactions and 11 genes.
The model file names no subsystems; reactions are grouped by the subsystem or pathway that their identifiers have in BiGG, VMH, KEGG or MetaCyc, so a group may be only a fragment of its pathway.
Identifiers like mka:MK0192 are KEGG genes, often of other species, which seem to stand in for this genome's matching genes.

reaction | equation | compartment | EC | gene rule | PMID
Magnesium-protoporphyrin IX chelatase | Mg + Protoporphyrin + H2O + ATP <-> Mg-protoporphyrin IX + ADP + Phosphate + 3 H+ | cytosol | 6.6.1.1 | mka:MK0192 or ssan:NX02_18490 | -
CobT | Dimethylbenzimidazole + Nicotinate ribonucleotide <-> Niacin + alpha-Ribazole 5'-phosphate + H+ | cytosol | 2.4.2.21 | bpsa:BBU_1201 | -
alpha-ribazole 5-phosphate phosphatase | H2O + alpha-Ribazole 5'-phosphate -> alpha-Ribazole + Phosphate | cytosol | 3.1.3.73 | cjk:jk0669 | -
Anaerobic Cobalt Chelatase | Co2+ + Sirohydrochlorin <-> Cobalt-precorrin 2 + 2 H+ | cytosol | 4.99.1.3 | kal:KALB_1452 | -
S-Adenosyl-L-Methionine:Cobalt-Precorrin-5B (C1)-Methyltransferase | Cobalt-precorrin 5B + S-Adenosyl-L-methionine <-> Cobalt-precorrin 6 + S-Adenosyl-homocysteine + H+ | cytosol | 2.1.1.195 | fpra:CG447_11805 or pth:PTH_0951 | -
3-vinylbacteriochlorophyllide-a:ferredoxin oxidoreductase | Chlorophyllide + Reducedferredoxin + 2 H+ <-> 2-deacetyl-2-vinyl bacteriochlorophyllide a + Oxidizedferredoxin | cytosol | - | paa:Paes_1535 | -
3-hydroxyethylbacteriochlorophyllide-a:ferredoxin oxidoreductase | 2-devinyl-2-hydroxyethylchlorophyllide a + 2 H+ + Reducedferredoxin <-> 3-Hydroxyethylbacteriochlorophyllide a + Oxidizedferredoxin | cytosol | - | paa:Paes_1535 | -
adenosylcobyric acid synthase (glutamine-hydrolysing) | Adenosyl cobyrinate diamide + 4 H2O + 4 ATP + 4 L-Glutamine <-> Adenosylcobyric acid + 4 ADP + 4 Phosphate + 4 L-Glutamate + 4 H+ | cytosol | 6.3.5.10 | dor:Desor_2793 | -
(S)-4-Amino-5-oxopentanoate 4,5-aminomutase | L-Glutamate1-semialdehyde <-> 5-Aminolevulinate | cytosol | 5.4.3.8 | ckp:ckrop_1905 | -
Coproporphyrinogen-Iii:S-Adenosyl-L-Methionine Oxidoreductase(Decarboxylating) | CoproporphyrinogenIII + 2 S-Adenosyl-L-methionine <-> ProtoporphyrinogenIX + 2 5'-Deoxyadenosine + 2 CO2 + 2 L-Methionine | cytosol | 1.3.98.3, 1.3.99.22 | dfo:Dform_00671 | -

Genes: mka:MK0192, ssan:NX02_18490, bpsa:BBU_1201, kal:KALB_1452, fpra:CG447_11805, pth:PTH_0951, paa:Paes_1535, cjk:jk0669, dor:Desor_2793, ckp:ckrop_1905, dfo:Dform_00671

Subsystem: Porphyrin and chlorophyll metabolism